# Cardiolipin Biosynthesis CL(22:5(7Z,10Z,13Z,16Z,19Z)/22:5(4Z,7Z,10Z,13Z,16Z)/22:6(4Z,7Z,10Z,13Z,16Z,19Z)/20:4(5Z,8Z,11Z,14Z)) (SMP0095599, PW096620)

Organism: Rattus norvegicus
Category: Metabolic

## Description
Cardiolipin (CL) is an important component of the inner mitochondrial membrane where it constitutes about 20% of the total lipid composition. It is essential for the optimal function of numerous enzymes that are involved in mitochondrial energy metabolism (Wikipedia). Cardiolipin biosynthesis occurs mainly in the mitochondria, but there also exists an alternative synthesis route for CDP-diacylglycerol that takes place in the endoplasmic reticulum. This second route may supplement this pathway. All membrane-localized enzymes are coloured dark green in the image. First, dihydroxyacetone phosphate (or glycerone phosphate) from glycolysis is used by the cytosolic enzyme glycerol-3-phosphate dehydrogenase [NAD(+)] to synthesize sn-glycerol 3-phosphate. Second, the mitochondrial outer membrane enzyme glycerol-3-phosphate acyltransferase esterifies an acyl-group to the sn-1 position of sn-glycerol 3-phosphate to form 1-acyl-sn-glycerol 3-phosphate (lysophosphatidic acid or LPA). Third, the enzyme 1-acyl-sn-glycerol-3-phosphate acyltransferase converts LPA into phosphatidic acid (PA or 1,2-diacyl-sn-glycerol 3-phosphate) by esterifying an acyl-group to the sn-2 position of the glycerol backbone. PA is then transferred to the inner mitochondrial membrane to continue cardiolipin synthesis. Fourth, magnesium-dependent phosphatidate cytidylyltransferase catalyzes the conversion of PA into CDP-diacylglycerol. Fifth, CDP-diacylglycerol--glycerol-3-phosphate 3-phosphatidyltransferase synthesizes phosphatidylglycerophosphate (PGP). Sixth, phosphatidylglycerophosphatase and protein-tyrosine phosphatase dephosphorylates PGP to form phosphatidylglycerol (PG). Last, cardiolipin synthase catalyzes the synthesis of cardiolipin by transferring a phosphatidyl group from a second CDP-diacylglycerol to PG. It requires a divalent metal cation cofactor.

## Reactions
1. NADH + Dihydroxyacetone phosphate + Hydrogen Ion => NAD + Glycerol 3-phosphate; enzyme: Glycerol-3-phosphate dehydrogenase [NAD(+)], cytoplasmic (Gpd1l)
2. Clupanodonoyl-CoA + Glycerol 3-phosphate => Coenzyme A + LPA(22:5(7Z,10Z,13Z,16Z,19Z)/0:0); enzyme: Glycerol-3-phosphate acyltransferase 2, mitochondrial (Gpat2)
3. Osbondoyl-CoA + LPA(22:5(7Z,10Z,13Z,16Z,19Z)/0:0) => Coenzyme A + PA(22:5(7Z,10Z,13Z,16Z,19Z)/22:5(4Z,7Z,10Z,13Z,16Z)); enzyme: 1-acylglycerol-3-phosphate O-acyltransferase 1
4. Transport: PA(22:5(7Z,10Z,13Z,16Z,19Z)/22:5(4Z,7Z,10Z,13Z,16Z)) [Mitochondrial Outer Membrane] => PA(22:5(7Z,10Z,13Z,16Z,19Z)/22:5(4Z,7Z,10Z,13Z,16Z)) [Mitochondrial Inner Membrane]
5. Cytidine triphosphate + PA(22:5(7Z,10Z,13Z,16Z,19Z)/22:5(4Z,7Z,10Z,13Z,16Z)) => CDP-DG(22:5(7Z,10Z,13Z,16Z,19Z)/22:5(4Z,7Z,10Z,13Z,16Z)) + Pyrophosphate; enzyme: Phosphatidate cytidylyltransferase (Cds2); EC 2.7.7.41
6. CDP-DG(22:5(7Z,10Z,13Z,16Z,19Z)/22:5(4Z,7Z,10Z,13Z,16Z)) + Glycerol 3-phosphate => Cytidine monophosphate + PGP(22:5(7Z,10Z,13Z,16Z,19Z)/22:5(4Z,7Z,10Z,13Z,16Z)); enzyme: CDP-diacylglycerol--glycerol-3-phosphate 3-phosphatidyltransferase (Pgs1); EC 2.7.8.5
7. Water + PGP(22:5(7Z,10Z,13Z,16Z,19Z)/22:5(4Z,7Z,10Z,13Z,16Z)) => PG(22:5(7Z,10Z,13Z,16Z,19Z)/22:5(4Z,7Z,10Z,13Z,16Z)) + Phosphate; enzyme: Phosphatidylglycerophosphatase and protein-tyrosine phosphatase 1 (Ptpmt1)
8. CDP-DG(22:6(4Z,7Z,10Z,13Z,16Z,19Z)/20:4(5Z,8Z,11Z,14Z)) + PG(22:5(7Z,10Z,13Z,16Z,19Z)/22:5(4Z,7Z,10Z,13Z,16Z)) => Cytidine monophosphate + CL(22:5(7Z,10Z,13Z,16Z,19Z)/22:5(4Z,7Z,10Z,13Z,16Z)/22:6(4Z,7Z,10Z,13Z,16Z,19Z)/20:4(5Z,8Z,11Z,14Z)); enzyme: Cardiolipin synthase (CMP-forming) (Crls1)

## Linked pathways
Glycolysis via Dihydroxyacetone phosphate

## Proteins
Phosphatidate cytidylyltransferase (Cds2, G3V8W2); Phosphatidylglycerophosphatase and protein-tyrosine phosphatase 1 (Ptpmt1, G3V7B6); CDP-diacylglycerol--glycerol-3-phosphate 3-phosphatidyltransferase (Pgs1, D4A5W8); Cardiolipin synthase (CMP-forming) (Crls1, Q5U2V5); Glycerol-3-phosphate dehydrogenase [NAD(+)] (Gpd1l, D3ZAP9); Glycerol-3-phosphate acyltransferase 2, mitochondrial (Gpat2, D3ZI76); 1-acylglycerol-3-phosphate O-acyltransferase 1

## Metabolites
CDP-DG(22:5(7Z,10Z,13Z,16Z,19Z)/22:5(4Z,7Z,10Z,13Z,16Z)); CDP-DG(22:6(4Z,7Z,10Z,13Z,16Z,19Z)/20:4(5Z,8Z,11Z,14Z)); CL(22:5(7Z,10Z,13Z,16Z,19Z)/22:5(4Z,7Z,10Z,13Z,16Z)/22:6(4Z,7Z,10Z,13Z,16Z,19Z)/20:4(5Z,8Z,11Z,14Z)); Clupanodonoyl-CoA; Coenzyme A; Cytidine monophosphate; Cytidine triphosphate; Dihydroxyacetone phosphate; Glycerol 3-phosphate; Hydrogen Ion; LPA(22:5(7Z,10Z,13Z,16Z,19Z)/0:0); NAD; NADH; Osbondoyl-CoA; PA(22:5(7Z,10Z,13Z,16Z,19Z)/22:5(4Z,7Z,10Z,13Z,16Z)); PG(22:5(7Z,10Z,13Z,16Z,19Z)/22:5(4Z,7Z,10Z,13Z,16Z)); PGP(22:5(7Z,10Z,13Z,16Z,19Z)/22:5(4Z,7Z,10Z,13Z,16Z)); Phosphate; Pyrophosphate; Water